Transport in Saccharomyces cerevisiae S288C (part 22 of 50)
Subsystem of modelSCE_Insulin (edkerk/pcSecYeastSpecies), a genome-scale metabolic model of Saccharomyces cerevisiae S288C. It holds 9744 reactions and 290 genes.
The model file names no subsystems; reactions are grouped by the subsystem or pathway that their identifiers have in BiGG, VMH, KEGG or MetaCyc, so a group may be only a fragment of its pathway.

reaction | equation | compartment | EC | gene rule | PMID
YDR497C_Post_translation_PSTA_sec_BIP_NEFS_complex | 15 H2O [cytoplasm] + 15 ATP [cytoplasm] + YDR497C_translocate_3 [cytoplasm] -> 15 H+ [cytoplasm] + 15 phosphate [cytoplasm] + 15 ADP [cytoplasm] + YDR497C [endoplasmic reticulum] | several | - | - | -
YDR497C_ERADL_sec_Sbh1p_Sss1p_Ssh1p_Cdc48p_Ubx2p_Ufd1p_Npl4p_complex: YDR497C_M9_Survaliancecplx formation of misfoled protein_Yos9p_Hrd1p_Hrd3p | 8 Ubiquitin_for_Transfer [cytoplasm] + YDR497C_M9_misf_G5 [endoplasmic reticulum] -> 8 Ubiquitin [cytoplasm] + YDR497C_M9_misf_G6 [cytoplasm] | several | - | - | -
YDR497C_ERAD7A_sec_Dsk2p_Rad23p_Png1p_Uba1p_complex: YDR497C M9 ERAD sec Dsk2p Rad23p Png1p Uba1p complex | YDR497C_M9_misf_G6 [cytoplasm] -> 2 N-acetyl-alpha-D-glucosamine 1-phosphate [cytoplasm] + 7 D-mannose [endoplasmic reticulum] + YDR497C_misfolding [cytoplasm] | several | - | - | -
YDR497C_COPII_ERGL_sec_Sec13p_Sec31p_Sec16p_Sed4p_Sec5p_Sec17p_complex: YDR497C_M8_COPII_common_ERGLA_Sec12p_Sar1p_Sec23p_Sec24p_Erv29p COPII formation | YDR497C_M8_COP_coated [endoplasmic reticulum] -> YDR497C_M8_COP_coated [cytoplasm] | several | - | - | -
YDR497C_COPII_ERGL_sec_Ypt1p_Uso1p_bug1p_Bet3p_Bet5p_Trs20p_Trs23p_Trs31p_Trs33p_complex: YDR497C_M8_COPII_common_ERGLA_Ypt1p_Uso1p_bug1p_Bet3p_Bet5p_Trs20p_Trs23p_Trs31p_Trs33p COPII fusion | H2O [cytoplasm] + GTP [cytoplasm] + YDR497C_M8_COP_coated [cytoplasm] -> H+ [cytoplasm] + phosphate [cytoplasm] + GDP [cytoplasm] + YDR497C_M8 [Golgi] | several | - | - | -
YDR497C_LDSV_sec_Arf1p_Sec3p_Sec5p_Sec6p_Sec8p_Sec10p_Sec15p_Exo70p_Exo84p_Sec4p_Chc1p_Clc1p_complex: YDR497C M8 GNG G4 mature LDSV Arf1p Sec3p Sec5p Sec6p Sec8p Sec10p Sec15p Exo70p Exo84p Sec4p Chc1p Clc1p | H2O [cytoplasm] + GTP [cytoplasm] + YDR497C_M8_GNG_G4_mature [Golgi] -> H+ [cytoplasm] + phosphate [cytoplasm] + GDP [cytoplasm] + YDR497C_folding [cell envelope] | several | - | - | -
r_1177_1_complex_formation | YDR497C_folding [cell envelope] -> r_1177_1_complex [cytoplasm] | several | - | - | -
YDR503C_co_translation_TC_sec_SPC_complex: YDR503C Signal peptidase | H2O [cytoplasm] + YDR503C_translocate_3 [cytoplasm] -> YDR503C [endoplasmic reticulum] + YDR503C_sp [endoplasmic reticulum] | several | - | - | -
YDR503C_export_sp_to_c: YDR503C_export sp to cytosol | YDR503C_sp [endoplasmic reticulum] -> YDR503C_sp [cytoplasm] | several | - | - | -
YDR503C_ERADL_sec_Sbh1p_Sss1p_Ssh1p_Cdc48p_Ubx2p_Ufd1p_Npl4p_complex: YDR503C_Survaliancecplx formation of misfoled protein_Yos9p_Hrd1p_Hrd3p | 8 Ubiquitin_for_Transfer [cytoplasm] + YDR503C_misf_G5 [endoplasmic reticulum] -> 8 Ubiquitin [cytoplasm] + YDR503C_misf_G6 [cytoplasm] | several | - | - | -
YDR503C_COPII_ERGL_sec_Sec13p_Sec31p_Sec16p_Sed4p_Sec5p_Sec17p_complex: YDR503C_COPII_common_ERGLA_Sec12p_Sar1p_Sec23p_Sec24p_Erv29p COPII formation | YDR503C_COP_coated [endoplasmic reticulum] -> YDR503C_COP_coated [cytoplasm] | several | - | - | -
YDR503C_COPII_ERGL_sec_Ypt1p_Uso1p_bug1p_Bet3p_Bet5p_Trs20p_Trs23p_Trs31p_Trs33p_complex: YDR503C_COPII_common_ERGLA_Ypt1p_Uso1p_bug1p_Bet3p_Bet5p_Trs20p_Trs23p_Trs31p_Trs33p COPII fusion | H2O [cytoplasm] + GTP [cytoplasm] + YDR503C_COP_coated [cytoplasm] -> H+ [cytoplasm] + phosphate [cytoplasm] + GDP [cytoplasm] + YDR503C [Golgi] | several | - | - | -
YDR503C_LDSV_sec_Arf1p_Sec3p_Sec5p_Sec6p_Sec8p_Sec10p_Sec15p_Exo70p_Exo84p_Sec4p_Chc1p_Clc1p_complex: YDR503C mature LDSV Arf1p Sec3p Sec5p Sec6p Sec8p Sec10p Sec15p Exo70p Exo84p Sec4p Chc1p Clc1p | H2O [cytoplasm] + GTP [cytoplasm] + YDR503C_mature [Golgi] -> H+ [cytoplasm] + phosphate [cytoplasm] + GDP [cytoplasm] + YDR503C_folding [cell envelope] | several | - | - | -
r_2360_complex_formation | YDR503C_folding [cell envelope] -> r_2360_complex [cytoplasm] | several | - | - | -
r_2361_complex_formation | YDR503C_folding [cell envelope] -> r_2361_complex [cytoplasm] | several | - | - | -
r_2362_complex_formation | YDR503C_folding [cell envelope] -> r_2362_complex [cytoplasm] | several | - | - | -
r_2363_complex_formation | YDR503C_folding [cell envelope] -> r_2363_complex [cytoplasm] | several | - | - | -
r_2364_complex_formation | YDR503C_folding [cell envelope] -> r_2364_complex [cytoplasm] | several | - | - | -
r_2365_complex_formation | YDR503C_folding [cell envelope] -> r_2365_complex [cytoplasm] | several | - | - | -
r_2366_complex_formation | YDR503C_folding [cell envelope] -> r_2366_complex [cytoplasm] | several | - | - | -
r_2367_complex_formation | YDR503C_folding [cell envelope] -> r_2367_complex [cytoplasm] | several | - | - | -
r_3232_complex_formation | YDR503C_folding [cell envelope] -> r_3232_complex [cytoplasm] | several | - | - | -
r_3233_complex_formation | YDR503C_folding [cell envelope] -> r_3233_complex [cytoplasm] | several | - | - | -
r_3234_complex_formation | YDR503C_folding [cell envelope] -> r_3234_complex [cytoplasm] | several | - | - | -
r_3235_complex_formation | YDR503C_folding [cell envelope] -> r_3235_complex [cytoplasm] | several | - | - | -
r_3236_complex_formation | YDR503C_folding [cell envelope] -> r_3236_complex [cytoplasm] | several | - | - | -
r_3237_complex_formation | YDR503C_folding [cell envelope] -> r_3237_complex [cytoplasm] | several | - | - | -
r_3238_complex_formation | YDR503C_folding [cell envelope] -> r_3238_complex [cytoplasm] | several | - | - | -
r_3239_complex_formation | YDR503C_folding [cell envelope] -> r_3239_complex [cytoplasm] | several | - | - | -
r_3248_complex_formation | YDR503C_folding [cell envelope] -> r_3248_complex [cytoplasm] | several | - | - | -
r_3249_complex_formation | YDR503C_folding [cell envelope] -> r_3249_complex [cytoplasm] | several | - | - | -
r_3250_complex_formation | YDR503C_folding [cell envelope] -> r_3250_complex [cytoplasm] | several | - | - | -
r_3251_complex_formation | YDR503C_folding [cell envelope] -> r_3251_complex [cytoplasm] | several | - | - | -
YDR508C_importing_m: Importing YDR508C into m | YDR508C_peptide [cytoplasm] -> YDR508C_peptide [mitochondrion] | several | - | - | -
YDR508C_subunit_export_m: export YDR508C subunit from m | YDR508C_subunit [mitochondrion] -> YDR508C_subunit [cytoplasm] | several | - | - | -
YDR513W_co_translation_TC_sec_SPC_complex: YDR513W Signal peptidase | H2O [cytoplasm] + YDR513W_translocate_3 [cytoplasm] -> YDR513W [endoplasmic reticulum] + YDR513W_sp [endoplasmic reticulum] | several | - | - | -
YDR513W_export_sp_to_c: YDR513W_export sp to cytosol | YDR513W_sp [endoplasmic reticulum] -> YDR513W_sp [cytoplasm] | several | - | - | -
YDR513W_ERADL_sec_Sbh1p_Sss1p_Ssh1p_Cdc48p_Ubx2p_Ufd1p_Npl4p_complex: YDR513W_DSB_Survaliancecplx formation of misfoled protein_Yos9p_Hrd1p_Hrd3p | 8 Ubiquitin_for_Transfer [cytoplasm] + YDR513W_DSB_misf_G5 [endoplasmic reticulum] -> 8 Ubiquitin [cytoplasm] + YDR513W_DSB_misf_G6 [cytoplasm] | several | - | - | -
YDR513W_COPII_ERGL_sec_Sec13p_Sec31p_Sec16p_Sed4p_Sec5p_Sec17p_complex: YDR513W_DSB_COPII_common_ERGLA_Sec12p_Sar1p_Sec23p_Sec24p_Erv29p COPII formation | YDR513W_DSB_COP_coated [endoplasmic reticulum] -> YDR513W_DSB_COP_coated [cytoplasm] | several | - | - | -
YDR513W_COPII_ERGL_sec_Ypt1p_Uso1p_bug1p_Bet3p_Bet5p_Trs20p_Trs23p_Trs31p_Trs33p_complex: YDR513W_DSB_COPII_common_ERGLA_Ypt1p_Uso1p_bug1p_Bet3p_Bet5p_Trs20p_Trs23p_Trs31p_Trs33p COPII fusion | H2O [cytoplasm] + GTP [cytoplasm] + YDR513W_DSB_COP_coated [cytoplasm] -> H+ [cytoplasm] + phosphate [cytoplasm] + GDP [cytoplasm] + YDR513W_DSB [Golgi] | several | - | - | -
YDR513W_transportFromGolgiToOthercompartment: YDR513W DSB mature transportFromGolgiToOthercompartment | YDR513W_DSB_mature [Golgi] -> YDR513W_folding [cytoplasm] | several | - | - | -
YDR529C_importing_m: Importing YDR529C into m | YDR529C_peptide [cytoplasm] -> YDR529C_peptide [mitochondrion] | several | - | - | -
YDR529C_subunit_export_m: export YDR529C subunit from m | YDR529C_subunit [mitochondrion] -> YDR529C_subunit [cytoplasm] | several | - | - | -
YDR530C_importing_n: Importing YDR530C into n | YDR530C_peptide [cytoplasm] -> YDR530C_peptide [nucleus] | several | - | - | -
YDR530C_subunit_export_n: export YDR530C subunit from n | YDR530C_subunit [nucleus] -> YDR530C_subunit [cytoplasm] | several | - | - | -
YDR536W_Post_translation_PSTA_sec_BIP_NEFS_complex | 14 H2O [cytoplasm] + 14 ATP [cytoplasm] + YDR536W_translocate_3 [cytoplasm] -> 14 H+ [cytoplasm] + 14 phosphate [cytoplasm] + 14 ADP [cytoplasm] + YDR536W [endoplasmic reticulum] | several | - | - | -
YDR536W_ERADL_sec_Sbh1p_Sss1p_Ssh1p_Cdc48p_Ubx2p_Ufd1p_Npl4p_complex: YDR536W_M9_Survaliancecplx formation of misfoled protein_Yos9p_Hrd1p_Hrd3p | 8 Ubiquitin_for_Transfer [cytoplasm] + YDR536W_M9_misf_G5 [endoplasmic reticulum] -> 8 Ubiquitin [cytoplasm] + YDR536W_M9_misf_G6 [cytoplasm] | several | - | - | -
YDR536W_ERAD7A_sec_Dsk2p_Rad23p_Png1p_Uba1p_complex: YDR536W M9 ERAD sec Dsk2p Rad23p Png1p Uba1p complex | YDR536W_M9_misf_G6 [cytoplasm] -> 4 N-acetyl-alpha-D-glucosamine 1-phosphate [cytoplasm] + 14 D-mannose [endoplasmic reticulum] + YDR536W_misfolding [cytoplasm] | several | - | - | -
YDR536W_COPII_ERGL_sec_Sec13p_Sec31p_Sec16p_Sed4p_Sec5p_Sec17p_complex: YDR536W_M8_COPII_common_ERGLA_Sec12p_Sar1p_Sec23p_Sec24p_Erv29p COPII formation | YDR536W_M8_COP_coated [endoplasmic reticulum] -> YDR536W_M8_COP_coated [cytoplasm] | several | - | - | -
YDR536W_COPII_ERGL_sec_Ypt1p_Uso1p_bug1p_Bet3p_Bet5p_Trs20p_Trs23p_Trs31p_Trs33p_complex: YDR536W_M8_COPII_common_ERGLA_Ypt1p_Uso1p_bug1p_Bet3p_Bet5p_Trs20p_Trs23p_Trs31p_Trs33p COPII fusion | H2O [cytoplasm] + GTP [cytoplasm] + YDR536W_M8_COP_coated [cytoplasm] -> H+ [cytoplasm] + phosphate [cytoplasm] + GDP [cytoplasm] + YDR536W_M8 [Golgi] | several | - | - | -
YDR536W_LDSV_sec_Arf1p_Sec3p_Sec5p_Sec6p_Sec8p_Sec10p_Sec15p_Exo70p_Exo84p_Sec4p_Chc1p_Clc1p_complex: YDR536W M8 GNG G4 mature LDSV Arf1p Sec3p Sec5p Sec6p Sec8p Sec10p Sec15p Exo70p Exo84p Sec4p Chc1p Clc1p | H2O [cytoplasm] + GTP [cytoplasm] + YDR536W_M8_GNG_G4_mature [Golgi] -> H+ [cytoplasm] + phosphate [cytoplasm] + GDP [cytoplasm] + YDR536W_folding [cell envelope] | several | - | - | -
r_1135_1_complex_formation | YDR536W_folding [cell envelope] -> r_1135_1_complex [cytoplasm] | several | - | - | -
r_1166_6_complex_formation | YDR536W_folding [cell envelope] -> r_1166_6_complex [cytoplasm] | several | - | - | -
r_1171_1_complex_formation | YDR536W_folding [cell envelope] -> r_1171_1_complex [cytoplasm] | several | - | - | -
YDR538W_importing_m: Importing YDR538W into m | YDR538W_peptide [cytoplasm] -> YDR538W_peptide [mitochondrion] | several | - | - | -
YDR538W_subunit_export_m: export YDR538W subunit from m | YDR538W_subunit [mitochondrion] -> YDR538W_subunit [cytoplasm] | several | - | - | -
YEL004W_co_translation_TC_sec_SPC_complex: YEL004W Signal peptidase | H2O [cytoplasm] + YEL004W_translocate_3 [cytoplasm] -> YEL004W [endoplasmic reticulum] + YEL004W_sp [endoplasmic reticulum] | several | - | - | -
YEL004W_export_sp_to_c: YEL004W_export sp to cytosol | YEL004W_sp [endoplasmic reticulum] -> YEL004W_sp [cytoplasm] | several | - | - | -
YEL004W_ERADM_sec_Sbh1p_Sss1p_Ssh1p_Cdc48p_Ubx2p_Ufd1p_Npl4p_complex | 8 Ubiquitin_for_Transfer [cytoplasm] + YEL004W_misf_G5 [endoplasmic reticulum] -> 8 Ubiquitin [cytoplasm] + YEL004W_misf_G6 [cytoplasm] | several | - | - | -
YEL004W_COPII_ERGL_sec_Sec13p_Sec31p_Sec16p_Sed4p_Sec5p_Sec17p_complex: YEL004W_COPII_common_ERGLA_Sec12p_Sar1p_Sec23p_Sec24p_Erv29p COPII formation | YEL004W_COP_coated [endoplasmic reticulum] -> YEL004W_COP_coated [cytoplasm] | several | - | - | -
YEL004W_COPII_ERGL_sec_Ypt1p_Uso1p_bug1p_Bet3p_Bet5p_Trs20p_Trs23p_Trs31p_Trs33p_complex: YEL004W_COPII_common_ERGLA_Ypt1p_Uso1p_bug1p_Bet3p_Bet5p_Trs20p_Trs23p_Trs31p_Trs33p COPII fusion | H2O [cytoplasm] + GTP [cytoplasm] + YEL004W_COP_coated [cytoplasm] -> H+ [cytoplasm] + phosphate [cytoplasm] + GDP [cytoplasm] + YEL004W [Golgi] | several | - | - | -
YEL004W_GLER_COPI_formation_sec_Arf1p_Gea1p_Gea2p_Rer1p_Erd2p_Cop1p_Sec26p_Sec27p_Sec21p_Ret2p_Sec28p_Ret3p_complex: YEL004W mature GLER COPI formation Arf1p Gea1p Gea2p Rer1p Erd2p Cop1p Sec26p Sec27p Sec21p Ret2p Sec28p Ret3p | 2 H2O [cytoplasm] + 2 GTP [cytoplasm] + YEL004W_mature [Golgi] -> 2 H+ [cytoplasm] + 2 phosphate [cytoplasm] + 2 GDP [cytoplasm] + YEL004W_mature_COPI_G1 [cytoplasm] | several | - | - | -
YEL004W_GLER_COPI_uncoating_and_fission_sec_Rer1p_Ret2p_Cop1p_Sec27p_Sec21p_Bet1p_complex: YEL004W mature GLER COPI uncoating and fission Rer1p Ret2p Cop1p Sec27p Sec21p Bet1p | YEL004W_mature_COPI_G1 [cytoplasm] -> YEL004W_mature [endoplasmic reticulum] | several | - | - | -
YEL006W_importing_m: Importing YEL006W into m | YEL006W_peptide [cytoplasm] -> YEL006W_peptide [mitochondrion] | several | - | - | -
YEL006W_subunit_export_m: export YEL006W subunit from m | YEL006W_subunit [mitochondrion] -> YEL006W_subunit [cytoplasm] | several | - | - | -
YEL017C_A_co_translation_TC_sec_SPC_complex: YEL017C_A Signal peptidase | H2O [cytoplasm] + YEL017C_A_translocate_3 [cytoplasm] -> YEL017C_A [endoplasmic reticulum] + YEL017C_A_sp [endoplasmic reticulum] | several | - | - | -
YEL017C_A_export_sp_to_c: YEL017C_A_export sp to cytosol | YEL017C_A_sp [endoplasmic reticulum] -> YEL017C_A_sp [cytoplasm] | several | - | - | -
YEL017C_A_ERADL_sec_Sbh1p_Sss1p_Ssh1p_Cdc48p_Ubx2p_Ufd1p_Npl4p_complex: YEL017C_A_Survaliancecplx formation of misfoled protein_Yos9p_Hrd1p_Hrd3p | 8 Ubiquitin_for_Transfer [cytoplasm] + YEL017C_A_misf_G5 [endoplasmic reticulum] -> 8 Ubiquitin [cytoplasm] + YEL017C_A_misf_G6 [cytoplasm] | several | - | - | -
YEL017C_A_COPII_ERGL_sec_Sec13p_Sec31p_Sec16p_Sed4p_Sec5p_Sec17p_complex: YEL017C_A_COPII_common_ERGLA_Sec12p_Sar1p_Sec23p_Sec24p_Erv29p COPII formation | YEL017C_A_COP_coated [endoplasmic reticulum] -> YEL017C_A_COP_coated [cytoplasm] | several | - | - | -
YEL017C_A_COPII_ERGL_sec_Ypt1p_Uso1p_bug1p_Bet3p_Bet5p_Trs20p_Trs23p_Trs31p_Trs33p_complex: YEL017C_A_COPII_common_ERGLA_Ypt1p_Uso1p_bug1p_Bet3p_Bet5p_Trs20p_Trs23p_Trs31p_Trs33p COPII fusion | H2O [cytoplasm] + GTP [cytoplasm] + YEL017C_A_COP_coated [cytoplasm] -> H+ [cytoplasm] + phosphate [cytoplasm] + GDP [cytoplasm] + YEL017C_A [Golgi] | several | - | - | -
YEL017C_A_LDSV_sec_Arf1p_Sec3p_Sec5p_Sec6p_Sec8p_Sec10p_Sec15p_Exo70p_Exo84p_Sec4p_Chc1p_Clc1p_complex: YEL017C A mature LDSV Arf1p Sec3p Sec5p Sec6p Sec8p Sec10p Sec15p Exo70p Exo84p Sec4p Chc1p Clc1p | H2O [cytoplasm] + GTP [cytoplasm] + YEL017C_A_mature [Golgi] -> H+ [cytoplasm] + phosphate [cytoplasm] + GDP [cytoplasm] + YEL017C_A_folding [cell envelope] | several | - | - | -
YEL024W_Post_translation_PSTA_sec_BIP_NEFS_complex | 5 H2O [cytoplasm] + 5 ATP [cytoplasm] + YEL024W_translocate_3 [cytoplasm] -> 5 H+ [cytoplasm] + 5 phosphate [cytoplasm] + 5 ADP [cytoplasm] + YEL024W [endoplasmic reticulum] | several | - | - | -
YEL024W_ERADL_sec_Sbh1p_Sss1p_Ssh1p_Cdc48p_Ubx2p_Ufd1p_Npl4p_complex: YEL024W_DSB_Survaliancecplx formation of misfoled protein_Yos9p_Hrd1p_Hrd3p | 8 Ubiquitin_for_Transfer [cytoplasm] + YEL024W_DSB_misf_G5 [endoplasmic reticulum] -> 8 Ubiquitin [cytoplasm] + YEL024W_DSB_misf_G6 [cytoplasm] | several | - | - | -
YEL024W_COPII_ERGL_sec_Sec13p_Sec31p_Sec16p_Sed4p_Sec5p_Sec17p_complex: YEL024W_DSB_COPII_common_ERGLA_Sec12p_Sar1p_Sec23p_Sec24p_Erv29p COPII formation | YEL024W_DSB_COP_coated [endoplasmic reticulum] -> YEL024W_DSB_COP_coated [cytoplasm] | several | - | - | -
YEL024W_COPII_ERGL_sec_Ypt1p_Uso1p_bug1p_Bet3p_Bet5p_Trs20p_Trs23p_Trs31p_Trs33p_complex: YEL024W_DSB_COPII_common_ERGLA_Ypt1p_Uso1p_bug1p_Bet3p_Bet5p_Trs20p_Trs23p_Trs31p_Trs33p COPII fusion | H2O [cytoplasm] + GTP [cytoplasm] + YEL024W_DSB_COP_coated [cytoplasm] -> H+ [cytoplasm] + phosphate [cytoplasm] + GDP [cytoplasm] + YEL024W_DSB [Golgi] | several | - | - | -
YEL024W_transportFromGolgiToOthercompartment: YEL024W DSB mature transportFromGolgiToOthercompartment | YEL024W_DSB_mature [Golgi] -> YEL024W_folding [mitochondrion] | several | - | - | -
YEL027W_co_translation_TC_sec_SPC_complex: YEL027W Signal peptidase | H2O [cytoplasm] + YEL027W_translocate_3 [cytoplasm] -> YEL027W [endoplasmic reticulum] + YEL027W_sp [endoplasmic reticulum] | several | - | - | -
YEL027W_export_sp_to_c: YEL027W_export sp to cytosol | YEL027W_sp [endoplasmic reticulum] -> YEL027W_sp [cytoplasm] | several | - | - | -
YEL027W_ERADL_sec_Sbh1p_Sss1p_Ssh1p_Cdc48p_Ubx2p_Ufd1p_Npl4p_complex: YEL027W_Survaliancecplx formation of misfoled protein_Yos9p_Hrd1p_Hrd3p | 8 Ubiquitin_for_Transfer [cytoplasm] + YEL027W_misf_G5 [endoplasmic reticulum] -> 8 Ubiquitin [cytoplasm] + YEL027W_misf_G6 [cytoplasm] | several | - | - | -
YEL027W_COPII_ERGL_sec_Sec13p_Sec31p_Sec16p_Sed4p_Sec5p_Sec17p_complex: YEL027W_COPII_common_ERGLA_Sec12p_Sar1p_Sec23p_Sec24p_Erv29p COPII formation | YEL027W_COP_coated [endoplasmic reticulum] -> YEL027W_COP_coated [cytoplasm] | several | - | - | -
YEL027W_COPII_ERGL_sec_Ypt1p_Uso1p_bug1p_Bet3p_Bet5p_Trs20p_Trs23p_Trs31p_Trs33p_complex: YEL027W_COPII_common_ERGLA_Ypt1p_Uso1p_bug1p_Bet3p_Bet5p_Trs20p_Trs23p_Trs31p_Trs33p COPII fusion | H2O [cytoplasm] + GTP [cytoplasm] + YEL027W_COP_coated [cytoplasm] -> H+ [cytoplasm] + phosphate [cytoplasm] + GDP [cytoplasm] + YEL027W [Golgi] | several | - | - | -
YEL027W_ALPtransport_sec_Apl6p_Aps3p_Apm3p_Apl5p_Vam3p_Clc1p_Chc1p_Arf1p_Swa2p_Vps1p_complex: YEL027W_mature_Direct vacuol transit pathway_Apl6p_Aps3p_Apm3p_Apl5p_Vam3p_Clc1p_Chc1p_Arf1p_Swa2p_Vps1p | 4 H2O [cytoplasm] + 4 GTP [cytoplasm] + YEL027W_mature [Golgi] -> 4 H+ [cytoplasm] + 4 phosphate [cytoplasm] + 4 GDP [cytoplasm] + YEL027W_folding [vacuolar membrane] | several | - | - | -
YEL031W_Post_translation_PSTA_sec_BIP_NEFS_complex | 30 H2O [cytoplasm] + 30 ATP [cytoplasm] + YEL031W_translocate_3 [cytoplasm] -> 30 H+ [cytoplasm] + 30 phosphate [cytoplasm] + 30 ADP [cytoplasm] + YEL031W [endoplasmic reticulum] | several | - | - | -
YEL031W_ERADL_sec_Sbh1p_Sss1p_Ssh1p_Cdc48p_Ubx2p_Ufd1p_Npl4p_complex: YEL031W_Survaliancecplx formation of misfoled protein_Yos9p_Hrd1p_Hrd3p | 8 Ubiquitin_for_Transfer [cytoplasm] + YEL031W_misf_G5 [endoplasmic reticulum] -> 8 Ubiquitin [cytoplasm] + YEL031W_misf_G6 [cytoplasm] | several | - | - | -
YEL031W_COPII_ERGL_sec_Sec13p_Sec31p_Sec16p_Sed4p_Sec5p_Sec17p_complex: YEL031W_COPII_common_ERGLA_Sec12p_Sar1p_Sec23p_Sec24p_Erv29p COPII formation | YEL031W_COP_coated [endoplasmic reticulum] -> YEL031W_COP_coated [cytoplasm] | several | - | - | -
YEL031W_COPII_ERGL_sec_Ypt1p_Uso1p_bug1p_Bet3p_Bet5p_Trs20p_Trs23p_Trs31p_Trs33p_complex: YEL031W_COPII_common_ERGLA_Ypt1p_Uso1p_bug1p_Bet3p_Bet5p_Trs20p_Trs23p_Trs31p_Trs33p COPII fusion | H2O [cytoplasm] + GTP [cytoplasm] + YEL031W_COP_coated [cytoplasm] -> H+ [cytoplasm] + phosphate [cytoplasm] + GDP [cytoplasm] + YEL031W [Golgi] | several | - | - | -
YEL031W_LDSV_sec_Arf1p_Sec3p_Sec5p_Sec6p_Sec8p_Sec10p_Sec15p_Exo70p_Exo84p_Sec4p_Chc1p_Clc1p_complex: YEL031W mature LDSV Arf1p Sec3p Sec5p Sec6p Sec8p Sec10p Sec15p Exo70p Exo84p Sec4p Chc1p Clc1p | H2O [cytoplasm] + GTP [cytoplasm] + YEL031W_mature [Golgi] -> H+ [cytoplasm] + phosphate [cytoplasm] + GDP [cytoplasm] + YEL031W_folding [cell envelope] | several | - | - | -
r_4181_fwd_complex_formation | YEL031W_folding [cell envelope] -> r_4181_fwd_complex [cytoplasm] | several | - | - | -
r_4181_rvs_complex_formation | YEL031W_folding [cell envelope] -> r_4181_rvs_complex [cytoplasm] | several | - | - | -
YEL039C_importing_m: Importing YEL039C into m | YEL039C_peptide [cytoplasm] -> YEL039C_peptide [mitochondrion] | several | - | - | -
YEL039C_subunit_export_m: export YEL039C subunit from m | YEL039C_subunit [mitochondrion] -> YEL039C_subunit [cytoplasm] | several | - | - | -
YEL042W_co_translation_TC_sec_SPC_complex: YEL042W Signal peptidase | H2O [cytoplasm] + YEL042W_translocate_3 [cytoplasm] -> YEL042W [endoplasmic reticulum] + YEL042W_sp [endoplasmic reticulum] | several | - | - | -
YEL042W_export_sp_to_c: YEL042W_export sp to cytosol | YEL042W_sp [endoplasmic reticulum] -> YEL042W_sp [cytoplasm] | several | - | - | -
YEL042W_ERADL_sec_Sbh1p_Sss1p_Ssh1p_Cdc48p_Ubx2p_Ufd1p_Npl4p_complex: YEL042W_M9_Survaliancecplx formation of misfoled protein_Yos9p_Hrd1p_Hrd3p | 8 Ubiquitin_for_Transfer [cytoplasm] + YEL042W_M9_misf_G5 [endoplasmic reticulum] -> 8 Ubiquitin [cytoplasm] + YEL042W_M9_misf_G6 [cytoplasm] | several | - | - | -
YEL042W_ERAD7A_sec_Dsk2p_Rad23p_Png1p_Uba1p_complex: YEL042W M9 ERAD sec Dsk2p Rad23p Png1p Uba1p complex | YEL042W_M9_misf_G6 [cytoplasm] -> 6 N-acetyl-alpha-D-glucosamine 1-phosphate [cytoplasm] + 21 D-mannose [endoplasmic reticulum] + YEL042W_misfolding [cytoplasm] | several | - | - | -
YEL042W_COPII_ERGL_sec_Sec13p_Sec31p_Sec16p_Sed4p_Sec5p_Sec17p_complex: YEL042W_M8_COPII_common_ERGLA_Sec12p_Sar1p_Sec23p_Sec24p_Erv29p COPII formation | YEL042W_M8_COP_coated [endoplasmic reticulum] -> YEL042W_M8_COP_coated [cytoplasm] | several | - | - | -
YEL042W_COPII_ERGL_sec_Ypt1p_Uso1p_bug1p_Bet3p_Bet5p_Trs20p_Trs23p_Trs31p_Trs33p_complex: YEL042W_M8_COPII_common_ERGLA_Ypt1p_Uso1p_bug1p_Bet3p_Bet5p_Trs20p_Trs23p_Trs31p_Trs33p COPII fusion | H2O [cytoplasm] + GTP [cytoplasm] + YEL042W_M8_COP_coated [cytoplasm] -> H+ [cytoplasm] + phosphate [cytoplasm] + GDP [cytoplasm] + YEL042W_M8 [Golgi] | several | - | - | -
YEL042W_transportFromGolgiToOthercompartment: YEL042W M8 GNG G4 mature transportFromGolgiToOthercompartment | YEL042W_M8_GNG_G4_mature [Golgi] -> YEL042W_folding [Golgi membrane] | several | - | - | -
r_0791_complex_formation | YEL042W_folding [Golgi membrane] -> r_0791_complex [cytoplasm] | several | - | - | -
r_0810_complex_formation | YEL042W_folding [Golgi membrane] -> r_0810_complex [cytoplasm] | several | - | - | -
YEL051W_Post_translation_PSTA_sec_BIP_NEFS_complex | 6 H2O [cytoplasm] + 6 ATP [cytoplasm] + YEL051W_translocate_3 [cytoplasm] -> 6 H+ [cytoplasm] + 6 phosphate [cytoplasm] + 6 ADP [cytoplasm] + YEL051W [endoplasmic reticulum] | several | - | - | -
YEL051W_ERADL_sec_Sbh1p_Sss1p_Ssh1p_Cdc48p_Ubx2p_Ufd1p_Npl4p_complex: YEL051W_Survaliancecplx formation of misfoled protein_Yos9p_Hrd1p_Hrd3p | 8 Ubiquitin_for_Transfer [cytoplasm] + YEL051W_misf_G5 [endoplasmic reticulum] -> 8 Ubiquitin [cytoplasm] + YEL051W_misf_G6 [cytoplasm] | several | - | - | -
YEL051W_COPII_ERGL_sec_Sec13p_Sec31p_Sec16p_Sed4p_Sec5p_Sec17p_complex: YEL051W_COPII_common_ERGLA_Sec12p_Sar1p_Sec23p_Sec24p_Erv29p COPII formation | YEL051W_COP_coated [endoplasmic reticulum] -> YEL051W_COP_coated [cytoplasm] | several | - | - | -
YEL051W_COPII_ERGL_sec_Ypt1p_Uso1p_bug1p_Bet3p_Bet5p_Trs20p_Trs23p_Trs31p_Trs33p_complex: YEL051W_COPII_common_ERGLA_Ypt1p_Uso1p_bug1p_Bet3p_Bet5p_Trs20p_Trs23p_Trs31p_Trs33p COPII fusion | H2O [cytoplasm] + GTP [cytoplasm] + YEL051W_COP_coated [cytoplasm] -> H+ [cytoplasm] + phosphate [cytoplasm] + GDP [cytoplasm] + YEL051W [Golgi] | several | - | - | -
YEL051W_CPYI_sec_Gga1p_Gga2p_Arf1p_Apl4p_Apl2p_Apm1p_Aps1p_Chc1p_Clc1p_Pep12p_Vps45p_Vps5p_Swa2p_complex: YEL051W mature CPYI Gga1p Gga2p Arf1p Apl4p Apl2p Apm1p Aps1p Chc1p Clc1p Pep12p Vps45p Vps5p Swa2p | 4 H2O [cytoplasm] + 4 GTP [cytoplasm] + YEL051W_mature [Golgi] -> 4 H+ [cytoplasm] + 4 phosphate [cytoplasm] + 4 GDP [cytoplasm] + YEL051W_mature_CPY_G1 [vacuole] | several | - | - | -
YEL051W_CPYII_sec_Vps4p_Vps27p_Apl6p_Aps3p_Apm3p_Apl5p_Vam3p_complex: YEL051W mature CPYII Vps4p Vps27p Apl6p Aps3p Apm3p Apl5p Vam3p | H2O [cytoplasm] + ATP [cytoplasm] + YEL051W_mature_CPY_G1 [vacuole] -> H+ [cytoplasm] + phosphate [cytoplasm] + ADP [cytoplasm] + YEL051W_folding [vacuole] | several | - | - | -
YEL058W_importing_n: Importing YEL058W into n | YEL058W_peptide [cytoplasm] -> YEL058W_peptide [nucleus] | several | - | - | -
YEL058W_subunit_export_n: export YEL058W subunit from n | YEL058W_subunit [nucleus] -> YEL058W_subunit [cytoplasm] | several | - | - | -
YEL063C_Post_translation_PSTA_sec_BIP_NEFS_complex | 15 H2O [cytoplasm] + 15 ATP [cytoplasm] + YEL063C_translocate_3 [cytoplasm] -> 15 H+ [cytoplasm] + 15 phosphate [cytoplasm] + 15 ADP [cytoplasm] + YEL063C [endoplasmic reticulum] | several | - | - | -
YEL063C_ERADL_sec_Sbh1p_Sss1p_Ssh1p_Cdc48p_Ubx2p_Ufd1p_Npl4p_complex: YEL063C_Survaliancecplx formation of misfoled protein_Yos9p_Hrd1p_Hrd3p | 8 Ubiquitin_for_Transfer [cytoplasm] + YEL063C_misf_G5 [endoplasmic reticulum] -> 8 Ubiquitin [cytoplasm] + YEL063C_misf_G6 [cytoplasm] | several | - | - | -
YEL063C_COPII_ERGL_sec_Sec13p_Sec31p_Sec16p_Sed4p_Sec5p_Sec17p_complex: YEL063C_COPII_common_ERGLA_Sec12p_Sar1p_Sec23p_Sec24p_Erv29p COPII formation | YEL063C_COP_coated [endoplasmic reticulum] -> YEL063C_COP_coated [cytoplasm] | several | - | - | -
YEL063C_COPII_ERGL_sec_Ypt1p_Uso1p_bug1p_Bet3p_Bet5p_Trs20p_Trs23p_Trs31p_Trs33p_complex: YEL063C_COPII_common_ERGLA_Ypt1p_Uso1p_bug1p_Bet3p_Bet5p_Trs20p_Trs23p_Trs31p_Trs33p COPII fusion | H2O [cytoplasm] + GTP [cytoplasm] + YEL063C_COP_coated [cytoplasm] -> H+ [cytoplasm] + phosphate [cytoplasm] + GDP [cytoplasm] + YEL063C [Golgi] | several | - | - | -
YEL063C_LDSV_sec_Arf1p_Sec3p_Sec5p_Sec6p_Sec8p_Sec10p_Sec15p_Exo70p_Exo84p_Sec4p_Chc1p_Clc1p_complex: YEL063C mature LDSV Arf1p Sec3p Sec5p Sec6p Sec8p Sec10p Sec15p Exo70p Exo84p Sec4p Chc1p Clc1p | H2O [cytoplasm] + GTP [cytoplasm] + YEL063C_mature [Golgi] -> H+ [cytoplasm] + phosphate [cytoplasm] + GDP [cytoplasm] + YEL063C_folding [cell envelope] | several | - | - | -
r_1184_1_fwd_complex_formation | YEL063C_folding [cell envelope] -> r_1184_1_fwd_complex [cytoplasm] | several | - | - | -
r_1184_1_rvs_complex_formation | YEL063C_folding [cell envelope] -> r_1184_1_rvs_complex [cytoplasm] | several | - | - | -
r_1238_1_fwd_complex_formation | YEL063C_folding [cell envelope] -> r_1238_1_fwd_complex [cytoplasm] | several | - | - | -
r_1238_1_rvs_complex_formation | YEL063C_folding [cell envelope] -> r_1238_1_rvs_complex [cytoplasm] | several | - | - | -
YEL069C_Post_translation_PSTA_sec_BIP_NEFS_complex | 14 H2O [cytoplasm] + 14 ATP [cytoplasm] + YEL069C_translocate_3 [cytoplasm] -> 14 H+ [cytoplasm] + 14 phosphate [cytoplasm] + 14 ADP [cytoplasm] + YEL069C [endoplasmic reticulum] | several | - | - | -
YEL069C_ERADL_sec_Sbh1p_Sss1p_Ssh1p_Cdc48p_Ubx2p_Ufd1p_Npl4p_complex: YEL069C_Survaliancecplx formation of misfoled protein_Yos9p_Hrd1p_Hrd3p | 8 Ubiquitin_for_Transfer [cytoplasm] + YEL069C_misf_G5 [endoplasmic reticulum] -> 8 Ubiquitin [cytoplasm] + YEL069C_misf_G6 [cytoplasm] | several | - | - | -
YEL069C_COPII_ERGL_sec_Sec13p_Sec31p_Sec16p_Sed4p_Sec5p_Sec17p_complex: YEL069C_COPII_common_ERGLA_Sec12p_Sar1p_Sec23p_Sec24p_Erv29p COPII formation | YEL069C_COP_coated [endoplasmic reticulum] -> YEL069C_COP_coated [cytoplasm] | several | - | - | -
YEL069C_COPII_ERGL_sec_Ypt1p_Uso1p_bug1p_Bet3p_Bet5p_Trs20p_Trs23p_Trs31p_Trs33p_complex: YEL069C_COPII_common_ERGLA_Ypt1p_Uso1p_bug1p_Bet3p_Bet5p_Trs20p_Trs23p_Trs31p_Trs33p COPII fusion | H2O [cytoplasm] + GTP [cytoplasm] + YEL069C_COP_coated [cytoplasm] -> H+ [cytoplasm] + phosphate [cytoplasm] + GDP [cytoplasm] + YEL069C [Golgi] | several | - | - | -
YEL069C_LDSV_sec_Arf1p_Sec3p_Sec5p_Sec6p_Sec8p_Sec10p_Sec15p_Exo70p_Exo84p_Sec4p_Chc1p_Clc1p_complex: YEL069C mature LDSV Arf1p Sec3p Sec5p Sec6p Sec8p Sec10p Sec15p Exo70p Exo84p Sec4p Chc1p Clc1p | H2O [cytoplasm] + GTP [cytoplasm] + YEL069C_mature [Golgi] -> H+ [cytoplasm] + phosphate [cytoplasm] + GDP [cytoplasm] + YEL069C_folding [cell envelope] | several | - | - | -
r_1134_5_complex_formation | YEL069C_folding [cell envelope] -> r_1134_5_complex [cytoplasm] | several | - | - | -
r_1139_5_complex_formation | YEL069C_folding [cell envelope] -> r_1139_5_complex [cytoplasm] | several | - | - | -
r_1166_7_complex_formation | YEL069C_folding [cell envelope] -> r_1166_7_complex [cytoplasm] | several | - | - | -
r_1717_2_fwd_complex_formation | YEL069C_folding [cell envelope] -> r_1717_2_fwd_complex [cytoplasm] | several | - | - | -
r_1717_2_rvs_complex_formation | YEL069C_folding [cell envelope] -> r_1717_2_rvs_complex [cytoplasm] | several | - | - | -
r_1908_2_fwd_complex_formation | YEL069C_folding [cell envelope] -> r_1908_2_fwd_complex [cytoplasm] | several | - | - | -
r_1908_2_rvs_complex_formation | YEL069C_folding [cell envelope] -> r_1908_2_rvs_complex [cytoplasm] | several | - | - | -
r_1910_5_fwd_complex_formation | YEL069C_folding [cell envelope] -> r_1910_5_fwd_complex [cytoplasm] | several | - | - | -
r_1910_5_rvs_complex_formation | YEL069C_folding [cell envelope] -> r_1910_5_rvs_complex [cytoplasm] | several | - | - | -
r_4395_5_fwd_complex_formation | YEL069C_folding [cell envelope] -> r_4395_5_fwd_complex [cytoplasm] | several | - | - | -
r_4395_5_rvs_complex_formation | YEL069C_folding [cell envelope] -> r_4395_5_rvs_complex [cytoplasm] | several | - | - | -
YER005W_Post_translation_PSTA_sec_BIP_NEFS_complex | 16 H2O [cytoplasm] + 16 ATP [cytoplasm] + YER005W_translocate_3 [cytoplasm] -> 16 H+ [cytoplasm] + 16 phosphate [cytoplasm] + 16 ADP [cytoplasm] + YER005W [endoplasmic reticulum] | several | - | - | -
YER005W_ERADL_sec_Sbh1p_Sss1p_Ssh1p_Cdc48p_Ubx2p_Ufd1p_Npl4p_complex: YER005W_Survaliancecplx formation of misfoled protein_Yos9p_Hrd1p_Hrd3p | 8 Ubiquitin_for_Transfer [cytoplasm] + YER005W_misf_G5 [endoplasmic reticulum] -> 8 Ubiquitin [cytoplasm] + YER005W_misf_G6 [cytoplasm] | several | - | - | -
YER005W_COPII_ERGL_sec_Sec13p_Sec31p_Sec16p_Sed4p_Sec5p_Sec17p_complex: YER005W_COPII_common_ERGLA_Sec12p_Sar1p_Sec23p_Sec24p_Erv29p COPII formation | YER005W_COP_coated [endoplasmic reticulum] -> YER005W_COP_coated [cytoplasm] | several | - | - | -
YER005W_COPII_ERGL_sec_Ypt1p_Uso1p_bug1p_Bet3p_Bet5p_Trs20p_Trs23p_Trs31p_Trs33p_complex: YER005W_COPII_common_ERGLA_Ypt1p_Uso1p_bug1p_Bet3p_Bet5p_Trs20p_Trs23p_Trs31p_Trs33p COPII fusion | H2O [cytoplasm] + GTP [cytoplasm] + YER005W_COP_coated [cytoplasm] -> H+ [cytoplasm] + phosphate [cytoplasm] + GDP [cytoplasm] + YER005W [Golgi] | several | - | - | -
YER005W_transportFromGolgiToOthercompartment: YER005W mature transportFromGolgiToOthercompartment | YER005W_mature [Golgi] -> YER005W_folding [Golgi membrane] | several | - | - | -
r_0227_3_complex_formation | YER005W_folding [Golgi membrane] -> r_0227_3_complex [cytoplasm] | several | - | - | -
r_0788_complex_formation | YER005W_folding [Golgi membrane] -> r_0788_complex [cytoplasm] | several | - | - | -
r_0789_complex_formation | YER005W_folding [Golgi membrane] -> r_0789_complex [cytoplasm] | several | - | - | -
r_0790_complex_formation | YER005W_folding [Golgi membrane] -> r_0790_complex [cytoplasm] | several | - | - | -
r_0792_complex_formation | YER005W_folding [Golgi membrane] -> r_0792_complex [cytoplasm] | several | - | - | -
r_0793_complex_formation | YER005W_folding [Golgi membrane] -> r_0793_complex [cytoplasm] | several | - | - | -
r_0804_3_complex_formation | YER005W_folding [Golgi membrane] -> r_0804_3_complex [cytoplasm] | several | - | - | -
r_0805_complex_formation | YER005W_folding [Golgi membrane] -> r_0805_complex [cytoplasm] | several | - | - | -
r_0806_complex_formation | YER005W_folding [Golgi membrane] -> r_0806_complex [cytoplasm] | several | - | - | -
r_0807_complex_formation | YER005W_folding [Golgi membrane] -> r_0807_complex [cytoplasm] | several | - | - | -
YER014W_importing_m: Importing YER014W into m | YER014W_peptide [cytoplasm] -> YER014W_peptide [mitochondrion] | several | - | - | -
YER014W_subunit_export_m: export YER014W subunit from m | YER014W_subunit [mitochondrion] -> YER014W_subunit [cytoplasm] | several | - | - | -
YER019W_Post_translation_PSTA_sec_BIP_NEFS_complex | 12 H2O [cytoplasm] + 12 ATP [cytoplasm] + YER019W_translocate_3 [cytoplasm] -> 12 H+ [cytoplasm] + 12 phosphate [cytoplasm] + 12 ADP [cytoplasm] + YER019W [endoplasmic reticulum] | several | - | - | -
YER019W_ERADL_sec_Sbh1p_Sss1p_Ssh1p_Cdc48p_Ubx2p_Ufd1p_Npl4p_complex: YER019W_Survaliancecplx formation of misfoled protein_Yos9p_Hrd1p_Hrd3p | 8 Ubiquitin_for_Transfer [cytoplasm] + YER019W_misf_G5 [endoplasmic reticulum] -> 8 Ubiquitin [cytoplasm] + YER019W_misf_G6 [cytoplasm] | several | - | - | -
YER019W_COPII_ERGL_sec_Sec13p_Sec31p_Sec16p_Sed4p_Sec5p_Sec17p_complex: YER019W_COPII_common_ERGLA_Sec12p_Sar1p_Sec23p_Sec24p_Erv29p COPII formation | YER019W_COP_coated [endoplasmic reticulum] -> YER019W_COP_coated [cytoplasm] | several | - | - | -
YER019W_COPII_ERGL_sec_Ypt1p_Uso1p_bug1p_Bet3p_Bet5p_Trs20p_Trs23p_Trs31p_Trs33p_complex: YER019W_COPII_common_ERGLA_Ypt1p_Uso1p_bug1p_Bet3p_Bet5p_Trs20p_Trs23p_Trs31p_Trs33p COPII fusion | H2O [cytoplasm] + GTP [cytoplasm] + YER019W_COP_coated [cytoplasm] -> H+ [cytoplasm] + phosphate [cytoplasm] + GDP [cytoplasm] + YER019W [Golgi] | several | - | - | -
YER019W_LDSV_sec_Arf1p_Sec3p_Sec5p_Sec6p_Sec8p_Sec10p_Sec15p_Exo70p_Exo84p_Sec4p_Chc1p_Clc1p_complex: YER019W mature LDSV Arf1p Sec3p Sec5p Sec6p Sec8p Sec10p Sec15p Exo70p Exo84p Sec4p Chc1p Clc1p | H2O [cytoplasm] + GTP [cytoplasm] + YER019W_mature [Golgi] -> H+ [cytoplasm] + phosphate [cytoplasm] + GDP [cytoplasm] + YER019W_folding [cell envelope] | several | - | - | -
r_0596_complex_formation | YER019W_folding [cell envelope] -> r_0596_complex [cytoplasm] | several | - | - | -
r_0597_complex_formation | YER019W_folding [cell envelope] -> r_0597_complex [cytoplasm] | several | - | - | -
r_0598_complex_formation | YER019W_folding [cell envelope] -> r_0598_complex [cytoplasm] | several | - | - | -
r_0599_complex_formation | YER019W_folding [cell envelope] -> r_0599_complex [cytoplasm] | several | - | - | -
r_0600_complex_formation | YER019W_folding [cell envelope] -> r_0600_complex [cytoplasm] | several | - | - | -
r_0601_complex_formation | YER019W_folding [cell envelope] -> r_0601_complex [cytoplasm] | several | - | - | -
r_0602_complex_formation | YER019W_folding [cell envelope] -> r_0602_complex [cytoplasm] | several | - | - | -
r_0603_complex_formation | YER019W_folding [cell envelope] -> r_0603_complex [cytoplasm] | several | - | - | -
r_0604_complex_formation | YER019W_folding [cell envelope] -> r_0604_complex [cytoplasm] | several | - | - | -
r_0605_complex_formation | YER019W_folding [cell envelope] -> r_0605_complex [cytoplasm] | several | - | - | -
r_0606_complex_formation | YER019W_folding [cell envelope] -> r_0606_complex [cytoplasm] | several | - | - | -
r_0607_complex_formation | YER019W_folding [cell envelope] -> r_0607_complex [cytoplasm] | several | - | - | -
r_0608_complex_formation | YER019W_folding [cell envelope] -> r_0608_complex [cytoplasm] | several | - | - | -
r_0609_complex_formation | YER019W_folding [cell envelope] -> r_0609_complex [cytoplasm] | several | - | - | -
r_0610_complex_formation | YER019W_folding [cell envelope] -> r_0610_complex [cytoplasm] | several | - | - | -
r_0611_complex_formation | YER019W_folding [cell envelope] -> r_0611_complex [cytoplasm] | several | - | - | -
r_0612_complex_formation | YER019W_folding [cell envelope] -> r_0612_complex [cytoplasm] | several | - | - | -
r_0613_complex_formation | YER019W_folding [cell envelope] -> r_0613_complex [cytoplasm] | several | - | - | -
r_0614_complex_formation | YER019W_folding [cell envelope] -> r_0614_complex [cytoplasm] | several | - | - | -
r_0615_complex_formation | YER019W_folding [cell envelope] -> r_0615_complex [cytoplasm] | several | - | - | -
r_0616_complex_formation | YER019W_folding [cell envelope] -> r_0616_complex [cytoplasm] | several | - | - | -
r_0617_complex_formation | YER019W_folding [cell envelope] -> r_0617_complex [cytoplasm] | several | - | - | -
r_0618_complex_formation | YER019W_folding [cell envelope] -> r_0618_complex [cytoplasm] | several | - | - | -
r_0619_complex_formation | YER019W_folding [cell envelope] -> r_0619_complex [cytoplasm] | several | - | - | -
r_0620_complex_formation | YER019W_folding [cell envelope] -> r_0620_complex [cytoplasm] | several | - | - | -
r_0621_complex_formation | YER019W_folding [cell envelope] -> r_0621_complex [cytoplasm] | several | - | - | -
r_0622_complex_formation | YER019W_folding [cell envelope] -> r_0622_complex [cytoplasm] | several | - | - | -
r_0623_complex_formation | YER019W_folding [cell envelope] -> r_0623_complex [cytoplasm] | several | - | - | -
r_0624_complex_formation | YER019W_folding [cell envelope] -> r_0624_complex [cytoplasm] | several | - | - | -
r_0625_complex_formation | YER019W_folding [cell envelope] -> r_0625_complex [cytoplasm] | several | - | - | -
r_0626_complex_formation | YER019W_folding [cell envelope] -> r_0626_complex [cytoplasm] | several | - | - | -
r_0627_complex_formation | YER019W_folding [cell envelope] -> r_0627_complex [cytoplasm] | several | - | - | -
r_0628_complex_formation | YER019W_folding [cell envelope] -> r_0628_complex [cytoplasm] | several | - | - | -
r_0629_complex_formation | YER019W_folding [cell envelope] -> r_0629_complex [cytoplasm] | several | - | - | -
r_0630_complex_formation | YER019W_folding [cell envelope] -> r_0630_complex [cytoplasm] | several | - | - | -
r_0631_complex_formation | YER019W_folding [cell envelope] -> r_0631_complex [cytoplasm] | several | - | - | -
r_0632_complex_formation | YER019W_folding [cell envelope] -> r_0632_complex [cytoplasm] | several | - | - | -
r_0633_complex_formation | YER019W_folding [cell envelope] -> r_0633_complex [cytoplasm] | several | - | - | -
r_0634_complex_formation | YER019W_folding [cell envelope] -> r_0634_complex [cytoplasm] | several | - | - | -
r_0635_complex_formation | YER019W_folding [cell envelope] -> r_0635_complex [cytoplasm] | several | - | - | -
r_0636_complex_formation | YER019W_folding [cell envelope] -> r_0636_complex [cytoplasm] | several | - | - | -
r_0637_complex_formation | YER019W_folding [cell envelope] -> r_0637_complex [cytoplasm] | several | - | - | -
r_0638_complex_formation | YER019W_folding [cell envelope] -> r_0638_complex [cytoplasm] | several | - | - | -
r_0639_complex_formation | YER019W_folding [cell envelope] -> r_0639_complex [cytoplasm] | several | - | - | -